One subsystem of PSTv5 (gregmedlock/psy_recon), a genome-scale metabolic model of an organism or community that the file does not name: 4 reactions and 4 genes.
The model file names no subsystems; reactions are grouped by the subsystem or pathway that their identifiers have in BiGG, VMH, KEGG or MetaCyc, so a group may be only a fragment of its pathway.

reaction | equation | compartment | EC | gene rule | PMID
D-Mannitol:NAD+ 2-oxidoreductase | D-Mannitol + NAD <=> D-Fructose + NADH + H+ | cytosol | 1.1.1.11, 1.1.1.124, 1.1.1.138 | PSPTO_2703 | -
ATP:D-fructose-1-phosphate 6-phosphotransferase | D-fructose-1-phosphate + ATP <=> D-fructose-1,6-bisphosphate + ADP + H+ | cytosol | 2.7.1.56 | PSPTO_0955 | -
GDP-D-mannose:NAD+ 6-oxidoreductase | GDP-mannose + H2O + 2 NAD <=> GDP-D-mannuronate + 2 NADH + 3 H+ | cytosol | 1.1.1.132 | PSPTO_1243 | -
D-Mannose 6-phosphate 1,6-phosphomutase | D-mannose-6-phosphate <=> D-Mannose1-phosphate | cytosol | 5.4.2.8 | PSPTO_0083 | -

Genes: PSPTO_2703, PSPTO_0955, PSPTO_1243, PSPTO_0083

Subsystem: Fructose and mannose metabolism